# Metabolic pathways - Streptomyces hygroscopicus subsp. jinggangensis TL01 (part 3 of 10)
KEGG pathway sho01100
Organism: Streptomyces hygroscopicus subsp. jinggangensis TL01 (Prokaryotes > Bacteria > Actinomycetota > Streptomyces)
Derived from the reference map by orthology, which does not show that the pathway is active here.

[Guanine ribonucleotide biosynthesis, IMP => GDP,GTP (module M00050, complete in this genome)]
3) GMP <=> GDP. ATP + GMP <=> ADP + GDP (R00332, EC 2.7.4.8). Catalysed by guanylate kinase: SHJGH_2668, SHJGH_p1071.
4) GDP <=> GTP. ATP + GDP <=> ADP + GTP (R00330, EC 2.7.4.6). Catalysed by nucleoside-diphosphate kinase: SHJGH_3869.

[Pyrimidine ribonucleotide biosynthesis, UMP => UDP/UTP,CDP/CTP (module M00052, complete in this genome)]
1) UMP <=> UDP. ATP + UMP <=> ADP + UDP (R00158, EC 2.7.4.22). Catalysed by uridylate kinase: SHJGH_6489.
2) UDP <=> UTP. ATP + UDP <=> ADP + UTP (R00156, EC 2.7.4.6). Catalysed by nucleoside-diphosphate kinase: SHJGH_3869.
3) UTP <=> CTP. ATP + UTP + Ammonia <=> ADP + Orthophosphate + CTP (R00571, EC 6.3.4.2). Catalysed by CTP synthase: SHJGH_2987. Alternatively: ATP + UTP + L-Glutamine + H2O <=> ADP + Orthophosphate + CTP + L-Glutamate (R00573, EC 6.3.4.2). Catalysed by CTP synthase: SHJGH_2987.
4) CTP <=> CDP. ATP + CDP <=> ADP + CTP (R00570, EC 2.7.4.6). Catalysed by nucleoside-diphosphate kinase: SHJGH_3869.

[Ectoine biosynthesis, aspartate => ectoine (module M00033, complete in this genome)]
1) L-Aspartate <=> 4-Phospho-L-aspartate. Reaction R00480 (SHJGH_5173), as in step 1 of module M00016.
2) 4-Phospho-L-aspartate <=> L-Aspartate 4-semialdehyde. Reaction R02291 (SHJGH_3907, SHJGH_5174), as in step 2 of module M00016.
3) L-Aspartate 4-semialdehyde <=> L-2,4-Diaminobutanoate. L-Glutamate + L-Aspartate 4-semialdehyde <=> 2-Oxoglutarate + L-2,4-Diaminobutanoate (R06977, EC 2.6.1.76). Catalysed by diaminobutyrate-2-oxoglutarate transaminase: SHJGH_1232, SHJGH_3091, SHJGH_6657.
4) L-2,4-Diaminobutanoate <=> N(gamma)-Acetyldiaminobutyrate. L-2,4-Diaminobutanoate + Acetyl-CoA <=> N(gamma)-Acetyldiaminobutyrate + CoA (R06978, EC 2.3.1.178). Catalysed by L-2,4-diaminobutyric acid acetyltransferase: SHJGH_3090.
5) N(gamma)-Acetyldiaminobutyrate <=> Ectoine. N(gamma)-Acetyldiaminobutyrate <=> H2O + Ectoine (R06979, EC 4.2.1.108). Catalysed by L-ectoine synthase: SHJGH_3092.

[NAD biosynthesis, aspartate => quinolinate => NAD (module M00115, complete in this genome)]
1) L-Aspartate <=> Iminoaspartate. L-Aspartate + Oxygen <=> Iminoaspartate + Hydrogen peroxide (R00481, EC 1.4.3.16). Catalysed by L-aspartate oxidase: SHJGH_5319.
2) Iminoaspartate <=> Quinolinate. Quinolinate + 2 H2O + Orthophosphate <=> Iminoaspartate + Glycerone phosphate (R04292, EC 2.5.1.72). Catalysed by quinolinate synthase: SHJGH_3407.
3) Quinolinate <=> Nicotinate D-ribonucleotide. Nicotinate D-ribonucleotide + Diphosphate + CO2 <=> Quinolinate + 5-Phospho-alpha-D-ribose 1-diphosphate (R03348, EC 2.4.2.19). Catalysed by nicotinate-nucleotide pyrophosphorylase (carboxylating): SHJGH_5320.
4) Nicotinate D-ribonucleotide <=> Deamino-NAD+. ATP + Nicotinate D-ribonucleotide <=> Diphosphate + Deamino-NAD+ (R03005, EC 2.7.7.18). Catalysed by nicotinate-nucleotide adenylyltransferase: SHJGH_3839.
5) Deamino-NAD+ <=> NAD+. ATP + Deamino-NAD+ + L-Glutamine + H2O <=> AMP + Diphosphate + NAD+ + L-Glutamate (R00257, EC 6.3.5.1). Catalysed by NAD+ synthase (glutamine-hydrolysing): SHJGH_5184.

[Pantothenate biosynthesis, valine/L-aspartate => pantothenate (module M00119, complete in this genome)]
1) L-Valine <=> 3-Methyl-2-oxobutanoic acid. Reaction R01214 (SHJGH_2731, SHJGH_6385), as in step 5 of module M00019.
2) 3-Methyl-2-oxobutanoic acid <=> 2-Dehydropantoate. 5,10-Methylenetetrahydrofolate + 3-Methyl-2-oxobutanoic acid + H2O <=> Tetrahydrofolate + 2-Dehydropantoate (R01226, EC 2.1.2.11). Catalysed by 3-methyl-2-oxobutanoate hydroxymethyltransferase: SHJGH_3510.
3) 2-Dehydropantoate <=> (R)-Pantoate. (R)-Pantoate + NADP+ <=> 2-Dehydropantoate + NADPH + H+ (R02472, EC 1.1.1.169). Catalysed by 2-dehydropantoate 2-reductase: SHJGH_3611, SHJGH_6935, SHJGH_7278.
4) New starting compound: L-Aspartate <=> beta-Alanine. L-Aspartate <=> beta-Alanine + CO2 (R00489, EC 4.1.1.11, 4.1.1.15). Catalysed by aspartate 1-decarboxylase: SHJGH_7594; glutamate decarboxylase: SHJGH_5285; tyrosine decarboxylase / aspartate 1-decarboxylase: SHJGH_8247.
5) (R)-Pantoate + beta-Alanine <=> Pantothenate. ATP + (R)-Pantoate + beta-Alanine <=> AMP + Diphosphate + Pantothenate (R02473, EC 6.3.2.1). Catalysed by pantoate--beta-alanine ligase: SHJGH_5318.

[Coenzyme A biosynthesis, pantothenate => CoA (module M00120, complete in this genome)]
1) Pantothenate <=> D-4'-Phosphopantothenate. ATP + Pantothenate <=> ADP + D-4'-Phosphopantothenate (R03018, EC 2.7.1.33). Catalysed by type I pantothenate kinase: SHJGH_5599; type III pantothenate kinase: SHJGH_5321.
2) D-4'-Phosphopantothenate <=> (R)-4'-Phosphopantothenoyl-L-cysteine. CTP + D-4'-Phosphopantothenate + L-Cysteine <=> CMP + Diphosphate + (R)-4'-Phosphopantothenoyl-L-cysteine (R04231, EC 6.3.2.5). Catalysed by phosphopantothenoylcysteine decarboxylase / phosphopantothenate---cysteine ligase: SHJGH_2666.
3) (R)-4'-Phosphopantothenoyl-L-cysteine <=> Pantetheine 4'-phosphate. (R)-4'-Phosphopantothenoyl-L-cysteine <=> Pantetheine 4'-phosphate + CO2 (R03269, EC 4.1.1.36). Catalysed by phosphopantothenoylcysteine decarboxylase / phosphopantothenate---cysteine ligase: SHJGH_2666.
4) Pantetheine 4'-phosphate <=> Dephospho-CoA. ATP + Pantetheine 4'-phosphate <=> Diphosphate + Dephospho-CoA (R03035, EC 2.7.7.3). Catalysed by pantetheine-phosphate adenylyltransferase: SHJGH_1451, SHJGH_6445.
5) Dephospho-CoA <=> CoA. ATP + Dephospho-CoA <=> ADP + CoA (R00130, EC 2.7.1.24). Catalysed by dephospho-CoA kinase: SHJGH_3230.

[Biotin biosynthesis, pimeloyl-ACP/CoA => biotin (module M00123, complete in this genome)]
1) Pimeloyl-[acyl-carrier protein] <=> 8-Amino-7-oxononanoate. Pimeloyl-[acyl-carrier protein] + L-Alanine <=> 8-Amino-7-oxononanoate + Acyl-carrier protein + CO2 (R10124, EC 2.3.1.47). Catalysed by 8-amino-7-oxononanoate synthase: SHJGH_2442.
2) New starting compound: Pimeloyl-CoA <=> 8-Amino-7-oxononanoate. Pimeloyl-CoA + L-Alanine <=> 8-Amino-7-oxononanoate + CoA + CO2 (R03210, EC 2.3.1.47). Catalysed by 8-amino-7-oxononanoate synthase: SHJGH_2442.
3) 8-Amino-7-oxononanoate <=> 7,8-Diaminononanoate. S-Adenosyl-L-methionine + 8-Amino-7-oxononanoate <=> S-Adenosyl-4-methylthio-2-oxobutanoate + 7,8-Diaminononanoate (R03231, EC 2.6.1.62). Catalysed by adenosylmethionine---8-amino-7-oxononanoate aminotransferase: SHJGH_2444.
4) 7,8-Diaminononanoate <=> Dethiobiotin. ATP + 7,8-Diaminononanoate + CO2 <=> ADP + Orthophosphate + Dethiobiotin (R03182, EC 6.3.3.3). Catalysed by dethiobiotin synthetase: SHJGH_2445.
5) Dethiobiotin <=> Biotin. Dethiobiotin + Sulfur donor + 2 S-Adenosyl-L-methionine + 2 e- + 2 H+ <=> Biotin + 2 L-Methionine + 2 5'-Deoxyadenosine (R01078, EC 2.8.1.6). Catalysed by biotin synthase: SHJGH_2443.

[Deferoxamine biosynthesis, lysine => deferoxamine E/B (module M01053, complete in this genome)]
1) L-Lysine <=> Cadaverine. L-Lysine <=> Cadaverine + CO2 (R00462, EC 4.1.1.18). Catalysed by lysine decarboxylase: SHJGH_4048.
2) Cadaverine <=> N-Hydroxycadaverine. Cadaverine + FADH2 + Oxygen <=> N-Hydroxycadaverine + FAD + H2O (R13598, EC 1.14.13.-). Catalysed by putrescine/cadaverine/1,3-diaminopropane N-hydroxylase: SHJGH_3255, SHJGH_4049.
3) N-Hydroxycadaverine <=> N1-Hydroxy-N1-succinylcadaverine. N-Hydroxycadaverine + Succinyl-CoA <=> N1-Hydroxy-N1-succinylcadaverine + CoA (R13599, EC 2.3.1.-). Catalysed by hydroxycadaverine acyltransferase: SHJGH_4050.
4) N1-Hydroxy-N1-succinylcadaverine <=> Desferrioxamine G1. 3 N1-Hydroxy-N1-succinylcadaverine + ATP <=> Desferrioxamine G1 + Diphosphate + AMP + H2O (R13601, EC 6.3.2.-). Catalysed by desferrioxamine E synthetase: SHJGH_4051.
5) Desferrioxamine G1 <=> Desferrioxamine E. Desferrioxamine G1 + ATP <=> Desferrioxamine E + Diphosphate + AMP (R13602, EC 2.3.1.-). Catalysed by desferrioxamine E synthetase: SHJGH_4051.
6) From the product of step 2: N-Hydroxycadaverine <=> N-Hydroxy-N-acetylcadaverine. N-Hydroxycadaverine + Acetyl-CoA <=> N-Hydroxy-N-acetylcadaverine + CoA (R13600). Catalysed by hydroxycadaverine acyltransferase: SHJGH_4050.
7) N-Hydroxy-N-acetylcadaverine + N1-Hydroxy-N1-succinylcadaverine <=> Deferoxamine. Reaction R13603. No gene is listed for this step.

[GABA (gamma-Aminobutyrate) shunt (module M00027, complete in this genome)]
1) L-Glutamate <=> 4-Aminobutanoate. L-Glutamate <=> 4-Aminobutanoate + CO2 (R00261, EC 4.1.1.15). Catalysed by glutamate decarboxylase: SHJGH_5285.
2) 4-Aminobutanoate <=> Succinate semialdehyde. 4-Aminobutanoate + 2-Oxoglutarate <=> Succinate semialdehyde + L-Glutamate (R01648, EC 2.6.1.19). Catalysed by 4-aminobutyrate aminotransferase: SHJGH_7159; 4-aminobutyrate aminotransferase / (S)-3-amino-2-methylpropionate transaminase / 5-aminovalerate transaminase: SHJGH_6532.
3) Succinate semialdehyde <=> Succinate. Succinate semialdehyde + NAD+ + H2O <=> Succinate + NADH + H+ (R00713, EC 1.2.1.16). Catalysed by succinate-semialdehyde dehydrogenase / glutarate-semialdehyde dehydrogenase: SHJGH_2407, SHJGH_5641. Alternatively: Succinate semialdehyde + NADP+ + H2O <=> Succinate + NADPH + H+ (R00714, EC 1.2.1.16, 1.2.1.79). Catalysed by succinate-semialdehyde dehydrogenase / glutarate-semialdehyde dehydrogenase: SHJGH_2407, SHJGH_5641.

[Methionine degradation (module M00035, complete in this genome)]
1) L-Methionine <=> S-Adenosyl-L-methionine. Orthophosphate + Diphosphate + S-Adenosyl-L-methionine <=> ATP + L-Methionine + H2O (R00177, EC 2.5.1.6). Catalysed by S-adenosylmethionine synthetase: SHJGH_2665.
2) S-Adenosyl-L-methionine <=> S-Adenosyl-L-homocysteine. S-Adenosyl-L-methionine + DNA cytosine <=> S-Adenosyl-L-homocysteine + 5-Methylcytosine in DNA (R04858, EC 2.1.1.37). Catalysed by DNA (cytosine-5)-methyltransferase 1: SHJGH_7728, SHJGH_p224.
3) S-Adenosyl-L-homocysteine <=> L-Homocysteine. S-Adenosyl-L-homocysteine + H2O <=> Adenosine + L-Homocysteine (R00192, EC 3.13.2.1). Catalysed by adenosylhomocysteinase: SHJGH_0706, SHJGH_0851, SHJGH_4251.
4) L-Serine + L-Homocysteine <=> L-Cystathionine. L-Serine + L-Homocysteine <=> L-Cystathionine + H2O (R01290, EC 4.2.1.22). Catalysed by cystathionine beta-synthase: SHJGH_4312.

[Adenine ribonucleotide biosynthesis, IMP => ADP,ATP (module M00049, complete in this genome)]
1) IMP <=> N6-(1,2-Dicarboxyethyl)-AMP. GTP + IMP + L-Aspartate <=> GDP + Orthophosphate + N6-(1,2-Dicarboxyethyl)-AMP (R01135, EC 6.3.4.4). Catalysed by adenylosuccinate synthase: SHJGH_5161.
2) N6-(1,2-Dicarboxyethyl)-AMP <=> AMP. N6-(1,2-Dicarboxyethyl)-AMP <=> Fumarate + AMP (R01083, EC 4.3.2.2). Catalysed by adenylosuccinate lyase: SHJGH_2456.
3) AMP <=> ADP. ATP + AMP <=> 2 ADP (R00127, EC 2.7.4.3). Catalysed by adenylate kinase: SHJGH_2201, SHJGH_5580.
4) ADP <=> ATP. ATP + NDP <=> ADP + Nucleoside triphosphate (R00331, EC 2.7.4.6). Catalysed by nucleoside-diphosphate kinase: SHJGH_3869.

[Assimilatory sulfate reduction, sulfate => H2S (module M00176, complete in this genome)]
1) Sulfate <=> Adenylyl sulfate. ATP + Sulfate <=> Diphosphate + Adenylyl sulfate (R00529, EC 2.7.7.4). Catalysed by sulfate adenylyltransferase subunit 1: SHJGH_6944; sulfate adenylyltransferase subunit 2: SHJGH_6945.
2) Adenylyl sulfate <=> 3'-Phosphoadenylyl sulfate. ATP + Adenylyl sulfate <=> ADP + 3'-Phosphoadenylyl sulfate (R00509, EC 2.7.1.25). Catalysed by adenylylsulfate kinase: SHJGH_6946.
3) 3'-Phosphoadenylyl sulfate <=> Sulfite. Thioredoxin + 3'-Phosphoadenylyl sulfate <=> Thioredoxin disulfide + Sulfite + Adenosine 3',5'-bisphosphate (R02021, EC 1.8.4.8). Catalysed by phosphoadenosine phosphosulfate reductase: SHJGH_6947.
4) Sulfite <=> Hydrogen sulfide. Hydrogen sulfide + 6 Oxidized ferredoxin + 3 H2O <=> Sulfite + 6 Reduced ferredoxin + 6 H+ (R00859, EC 1.8.7.1). Catalysed by sulfite reductase (ferredoxin): SHJGH_6949.

[UDP-Glc biosynthesis, Glc => UDP-Glc (module M00549, complete in this genome)]
1) alpha-D-Glucose <=> alpha-D-Glucose 6-phosphate. Reaction R01786 (SHJGH_2291, SHJGH_3374, SHJGH_4594, SHJGH_7071), as in step 1 of module M00001. Alternatively: Reaction R02189 (SHJGH_5913), as in step 1 of module M00001.
2) alpha-D-Glucose 6-phosphate <=> D-Glucose 1-phosphate. D-Glucose 1-phosphate <=> alpha-D-Glucose 6-phosphate (R00959, EC 5.4.2.2). Catalysed by phosphoglucomutase: SHJGH_1760.
3) D-Glucose 1-phosphate <=> UDP-glucose. UTP + D-Glucose 1-phosphate <=> Diphosphate + UDP-glucose (R00289, EC 2.7.7.9). Catalysed by UTP--glucose-1-phosphate uridylyltransferase: SHJGH_4414, SHJGH_7093.

[Betaine biosynthesis, choline => betaine (module M00555, complete in this genome)]
1) Choline <=> Betaine aldehyde. Choline + Oxygen <=> Betaine aldehyde + Hydrogen peroxide (R01022, EC 1.1.3.17). Catalysed by choline oxidase: SHJGH_2598.
2) Betaine aldehyde <=> Betaine. Betaine aldehyde + NAD+ + H2O <=> Betaine + NADH + 2 H+ (R02565, EC 1.2.1.8). Catalysed by betaine-aldehyde dehydrogenase: SHJGH_0413, SHJGH_2596, SHJGH_5714, SHJGH_6506, SHJGH_6523, SHJGH_8430. Alternatively: Betaine aldehyde + NADP+ + H2O <=> Betaine + NADPH + 2 H+ (R02566, EC 1.2.1.8). Catalysed by betaine-aldehyde dehydrogenase: SHJGH_0413, SHJGH_2596, SHJGH_5714, SHJGH_6506, SHJGH_6523, SHJGH_8430. Alternatively: Betaine aldehyde + Oxygen + H2O <=> Betaine + Hydrogen peroxide (R08211, EC 1.1.3.17). Catalysed by choline oxidase: SHJGH_2598.

[Glycine cleavage system (module M00621, complete in this genome)]
1) Glycine + Lipoylprotein <=> [Protein]-S8-aminomethyldihydrolipoyllysine + CO2 (R03425, EC 1.4.4.2). Catalysed by glycine cleavage system P protein (glycine dehydrogenase): SHJGH_2560.
2) [Protein]-S8-aminomethyldihydrolipoyllysine + Tetrahydrofolate <=> Dihydrolipoylprotein + 5,10-Methylenetetrahydrofolate + Ammonia (R04125, EC 2.1.2.10). Catalysed by glycine cleavage system T protein (aminomethyltransferase): SHJGH_6321.
3) Dihydrolipoylprotein <=> Lipoylprotein. Dihydrolipoylprotein + NAD+ <=> Lipoylprotein + NADH + H+ (R03815, EC 1.8.1.4). Catalysed by dihydrolipoyl dehydrogenase: SHJGH_0613, SHJGH_2227, SHJGH_3424, SHJGH_6917.
4) From the substrate of step 2: Glycine + Tetrahydrofolate <=> Ammonia + 5,10-Methylenetetrahydrofolate. Glycine + Tetrahydrofolate + NAD+ <=> 5,10-Methylenetetrahydrofolate + Ammonia + CO2 + NADH + H+ (R01221, EC 1.4.1.27). Catalysed by glycine cleavage system P protein (glycine dehydrogenase): SHJGH_2560; dihydrolipoyl dehydrogenase: SHJGH_0613, SHJGH_2227, SHJGH_3424, SHJGH_6917; glycine cleavage system T protein (aminomethyltransferase): SHJGH_6321; glycine cleavage system H protein: SHJGH_6320.

[Galactose degradation, Leloir pathway, galactose => alpha-D-glucose-1P (module M00632, complete in this genome)]
1) D-Galactose <=> alpha-D-Galactose (R10619, EC 5.1.3.3). Catalysed by aldose 1-epimerase: SHJGH_0412, SHJGH_3648, SHJGH_3663, SHJGH_5147.
2) alpha-D-Galactose <=> alpha-D-Galactose 1-phosphate. ATP + alpha-D-Galactose <=> ADP + alpha-D-Galactose 1-phosphate (R01092, EC 2.7.1.6). Catalysed by galactokinase: SHJGH_4371.
3) alpha-D-Galactose 1-phosphate + UDP-glucose <=> UDP-alpha-D-galactose + D-Glucose 1-phosphate. UDP-glucose + alpha-D-Galactose 1-phosphate <=> D-Glucose 1-phosphate + UDP-alpha-D-galactose (R00955, EC 2.7.7.12). Catalysed by UDPglucose--hexose-1-phosphate uridylyltransferase: SHJGH_4373.
4) UDP-alpha-D-galactose <=> UDP-glucose. UDP-glucose <=> UDP-alpha-D-galactose (R00291, EC 5.1.3.2). Catalysed by UDP-glucose 4-epimerase: SHJGH_3849, SHJGH_4372, SHJGH_5360, SHJGH_7403.

[Leucine biosynthesis, 2-oxoisovalerate => 2-oxoisocaproate (module M00432, complete in this genome)]
1) 3-Methyl-2-oxobutanoic acid + Acetyl-CoA <=> alpha-Isopropylmalate. alpha-Isopropylmalate + CoA <=> Acetyl-CoA + 3-Methyl-2-oxobutanoic acid + H2O (R01213, EC 2.3.3.13). Catalysed by 2-isopropylmalate synthase: SHJGH_3781, SHJGH_6309, SHJGH_6392.
2) alpha-Isopropylmalate => (2R,3S)-3-Isopropylmalate. alpha-Isopropylmalate <=> 2-Isopropylmaleate + H2O (R03968, EC 4.2.1.33). Catalysed by 3-isopropylmalate/(R)-2-methylmalate dehydratase large subunit: SHJGH_6424; 3-isopropylmalate/(R)-2-methylmalate dehydratase small subunit: SHJGH_6425. Then: (2R,3S)-3-Isopropylmalate <=> 2-Isopropylmaleate + H2O (R04001, EC 4.2.1.33). Catalysed by 3-isopropylmalate/(R)-2-methylmalate dehydratase large subunit: SHJGH_6424; 3-isopropylmalate/(R)-2-methylmalate dehydratase small subunit: SHJGH_6425.
3) (2R,3S)-3-Isopropylmalate <=> 4-Methyl-2-oxopentanoate. (2R,3S)-3-Isopropylmalate + NAD+ <=> (2S)-2-Isopropyl-3-oxosuccinate + NADH + H+ (R04426, EC 1.1.1.85). Catalysed by 3-isopropylmalate dehydrogenase: SHJGH_6384. Then: 4-Methyl-2-oxopentanoate + CO2 <=> (2S)-2-Isopropyl-3-oxosuccinate (R01652). Non-enzymatic.

[Lipoic acid biosynthesis, plants and bacteria, octanoyl-ACP => dihydrolipoyl-E2/H (module M00881, complete in this genome)]
1) Octanoyl-[acp] <=> [Lipoyl-carrier protein E2]-N6-octanoyl-L-lysine. Octanoyl-[acp] + Lipoyl-carrier protein E2 <=> [Lipoyl-carrier protein E2]-N6-octanoyl-L-lysine + Acyl-carrier protein (R12427, EC 2.3.1.181). Catalysed by lipoyl(octanoyl) transferase: SHJGH_3437.
2) [Lipoyl-carrier protein E2]-N6-octanoyl-L-lysine <=> Enzyme N6-(dihydrolipoyl)lysine. [Lipoyl-carrier protein E2]-N6-octanoyl-L-lysine + [Fe-S] cluster scaffold protein carrying a [4Fe-4S]2+ cluster + 2 S-Adenosyl-L-methionine + 2 Reduced [2Fe-2S] ferredoxin + 8 H+ <=> Enzyme N6-(dihydrolipoyl)lysine + [Fe-S] cluster scaffold protein + 2 Hydrogen sulfide + 4 Fe2+ + 2 L-Methionine + 2 5'-Deoxyadenosine + 2 Oxidized [2Fe-2S] ferredoxin (R12423, EC 2.8.1.8). Catalysed by lipoyl synthase: SHJGH_2226, SHJGH_3438.
3) From the substrate of step 1: Octanoyl-[acp] <=> [Glycine cleavage system H]-N6-octanoyl-L-lysine. Octanoyl-[acp] + Glycine cleavage system H <=> [Glycine cleavage system H]-N6-octanoyl-L-lysine + Acyl-carrier protein (R12428, EC 2.3.1.181). Catalysed by lipoyl(octanoyl) transferase: SHJGH_3437.
4) [Glycine cleavage system H]-N6-octanoyl-L-lysine <=> Dihydrolipoylprotein. [Glycine cleavage system H]-N6-octanoyl-L-lysine + [Fe-S] cluster scaffold protein carrying a [4Fe-4S]2+ cluster + 2 S-Adenosyl-L-methionine + 2 Reduced [2Fe-2S] ferredoxin + 8 H+ <=> Dihydrolipoylprotein + [Fe-S] cluster scaffold protein + 2 Hydrogen sulfide + 4 Fe2+ + 2 L-Methionine + 2 5'-Deoxyadenosine + 2 Oxidized [2Fe-2S] ferredoxin (R12424, EC 2.8.1.8). Catalysed by lipoyl synthase: SHJGH_2226, SHJGH_3438.

[Proline metabolism (module M00972, complete in this genome)]
1) L-Ornithine <=> L-Glutamate 5-semialdehyde. L-Ornithine + 2-Oxoglutarate <=> L-Glutamate 5-semialdehyde + L-Glutamate (R00667, EC 2.6.1.13). Catalysed by ornithine--oxo-acid transaminase: SHJGH_2422, SHJGH_5727, SHJGH_7420.
2) L-Glutamate 5-semialdehyde <=> (S)-1-Pyrroline-5-carboxylate. L-Glutamate 5-semialdehyde <=> (S)-1-Pyrroline-5-carboxylate + H2O (R03314). Non-enzymatic.
3) (S)-1-Pyrroline-5-carboxylate <=> L-Proline. L-Proline + NAD+ <=> (S)-1-Pyrroline-5-carboxylate + NADH + H+ (R01248, EC 1.5.1.2). Catalysed by pyrroline-5-carboxylate reductase: SHJGH_5353. Alternatively: L-Proline + NADP+ <=> (S)-1-Pyrroline-5-carboxylate + NADPH + H+ (R01251, EC 1.5.1.2). Catalysed by pyrroline-5-carboxylate reductase: SHJGH_5353.
4) L-Proline <=> (S)-1-Pyrroline-5-carboxylate. L-Proline + Quinone <=> (S)-1-Pyrroline-5-carboxylate + Hydroquinone (R01253, EC 1.5.5.2). Catalysed by proline dehydrogenase: SHJGH_6376.

[Serine biosynthesis, glycerate-3P => serine (module M00020, complete in this genome)]
1) 3-Phospho-D-glycerate <=> 3-Phosphonooxypyruvate. 3-Phospho-D-glycerate + NAD+ <=> 3-Phosphonooxypyruvate + NADH + H+ (R01513, EC 1.1.1.95). Catalysed by D-3-phosphoglycerate dehydrogenase / 2-oxoglutarate reductase: SHJGH_6372.
2) 3-Phosphonooxypyruvate <=> O-Phospho-L-serine. O-Phospho-L-serine + 2-Oxoglutarate <=> 3-Phosphonooxypyruvate + L-Glutamate (R04173, EC 2.6.1.52). Catalysed by phosphoserine aminotransferase: SHJGH_4536.
3) O-Phospho-L-serine <=> L-Serine. O-Phospho-L-serine + H2O <=> L-Serine + Orthophosphate (R00582, EC 3.1.3.3). Catalysed by phosphoserine phosphatase: SHJGH_3023.

[C10-C20 isoprenoid biosynthesis, bacteria (module M00364, complete in this genome)]
1) Dimethylallyl diphosphate + Isopentenyl diphosphate <=> Geranyl diphosphate. Dimethylallyl diphosphate + Isopentenyl diphosphate <=> Diphosphate + Geranyl diphosphate (R01658, EC 2.5.1.1). Catalysed by geranylgeranyl diphosphate synthase, type I: SHJGH_1441, SHJGH_1910, SHJGH_6124, SHJGH_7414; geranylgeranyl diphosphate synthase, type II: SHJGH_5117.
2) Geranyl diphosphate + Isopentenyl diphosphate <=> trans,trans-Farnesyl diphosphate. Geranyl diphosphate + Isopentenyl diphosphate <=> Diphosphate + trans,trans-Farnesyl diphosphate (R02003, EC 2.5.1.10). Catalysed by geranylgeranyl diphosphate synthase, type I: SHJGH_1441, SHJGH_1910, SHJGH_6124, SHJGH_7414; geranylgeranyl diphosphate synthase, type II: SHJGH_5117.
3) trans,trans-Farnesyl diphosphate + Isopentenyl diphosphate <=> Geranylgeranyl diphosphate. trans,trans-Farnesyl diphosphate + Isopentenyl diphosphate <=> Diphosphate + Geranylgeranyl diphosphate (R02061, EC 2.5.1.29). Catalysed by geranylgeranyl diphosphate synthase, type I: SHJGH_1441, SHJGH_1910, SHJGH_6124, SHJGH_7414; geranylgeranyl diphosphate synthase, type II: SHJGH_5117.

[Proline biosynthesis, glutamate => proline (module M00015, complete in this genome)]
1) L-Glutamate <=> L-Glutamyl 5-phosphate. ATP + L-Glutamate <=> ADP + L-Glutamyl 5-phosphate (R00239, EC 2.7.2.11). Catalysed by glutamate 5-kinase: SHJGH_3847.
2) L-Glutamyl 5-phosphate <=> L-Glutamate 5-semialdehyde. L-Glutamate 5-semialdehyde + Orthophosphate + NADP+ <=> L-Glutamyl 5-phosphate + NADPH + H+ (R03313, EC 1.2.1.41). Catalysed by glutamate-5-semialdehyde dehydrogenase: SHJGH_3845.
3) L-Glutamate 5-semialdehyde <=> (S)-1-Pyrroline-5-carboxylate. L-Glutamate 5-semialdehyde <=> (S)-1-Pyrroline-5-carboxylate + H2O (R03314). Non-enzymatic.
4) (S)-1-Pyrroline-5-carboxylate <=> L-Proline. Reaction R01251 (SHJGH_5353), as in step 3 of module M00972.

[Propanoyl-CoA metabolism, propanoyl-CoA => succinyl-CoA (module M00741, complete in this genome)]
1) Propanoyl-CoA <=> (S)-Methylmalonyl-CoA. ATP + Propanoyl-CoA + HCO3- <=> ADP + Orthophosphate + (S)-Methylmalonyl-CoA (R01859, EC 6.4.1.3). Catalysed by acetyl-CoA/propionyl-CoA/long-chain acyl-CoA carboxylase, biotin carboxylase, biotin carboxyl carrier protein: SHJGH_5797; propionyl-CoA/long-chain acyl-CoA carboxylase carboxyl transferase subunit: SHJGH_5802; acyl-CoA carboxylase epsilon subunit: SHJGH_5801.
2) (S)-Methylmalonyl-CoA <=> (R)-Methylmalonyl-CoA. (R)-Methylmalonyl-CoA <=> (S)-Methylmalonyl-CoA (R02765, EC 5.1.99.1). Catalysed by methylmalonyl-CoA/ethylmalonyl-CoA epimerase: SHJGH_6238.
3) (R)-Methylmalonyl-CoA <=> Succinyl-CoA (R00833, EC 5.4.99.2). Catalysed by methylmalonyl-CoA mutase: SHJGH_6769, SHJGH_6770; methylmalonyl-CoA mutase, N-terminal domain: SHJGH_5754.

[Pyruvate oxidation, pyruvate => acetyl-CoA (module M00307, complete in this genome)]
1) Pyruvate + Thiamin diphosphate => 2-(alpha-Hydroxyethyl)thiamine diphosphate. Pyruvate + Thiamin diphosphate <=> 2-(alpha-Hydroxyethyl)thiamine diphosphate + CO2 (R00014, EC 1.2.4.1, 2.2.1.6). Catalysed by pyruvate dehydrogenase E1 component subunit alpha: SHJGH_8522; pyruvate dehydrogenase E1 component subunit beta: SHJGH_8521; pyruvate dehydrogenase E1 component: SHJGH_3427, SHJGH_3629; acetolactate synthase I/II/III large subunit: SHJGH_1504, SHJGH_4032, SHJGH_6369; acetolactate synthase I/III small subunit: SHJGH_6370.
2) 2-(alpha-Hydroxyethyl)thiamine diphosphate + Enzyme N6-(lipoyl)lysine <=> [Dihydrolipoyllysine-residue acetyltransferase] S-acetyldihydrolipoyllysine + Thiamin diphosphate (R03270, EC 1.2.4.1). Catalysed by pyruvate dehydrogenase E1 component subunit alpha: SHJGH_8522; pyruvate dehydrogenase E1 component subunit beta: SHJGH_8521; pyruvate dehydrogenase E1 component: SHJGH_3427, SHJGH_3629.
3) [Dihydrolipoyllysine-residue acetyltransferase] S-acetyldihydrolipoyllysine => Acetyl-CoA + Enzyme N6-(dihydrolipoyl)lysine. Acetyl-CoA + Enzyme N6-(dihydrolipoyl)lysine <=> CoA + [Dihydrolipoyllysine-residue acetyltransferase] S-acetyldihydrolipoyllysine (R02569, EC 2.3.1.12). Catalysed by pyruvate dehydrogenase E2 component (dihydrolipoyllysine-residue acetyltransferase): SHJGH_2222, SHJGH_3425, SHJGH_8520.
Alternative to steps 1-3: Pyruvate <=> Acetyl-CoA. Pyruvate + CoA + NAD+ <=> Acetyl-CoA + CO2 + NADH + H+ (R00209, EC 1.2.1.104). Catalysed by pyruvate dehydrogenase E1 component subunit alpha: SHJGH_8522; pyruvate dehydrogenase E1 component subunit beta: SHJGH_8521; pyruvate dehydrogenase E1 component: SHJGH_3427, SHJGH_3629; dihydrolipoyl dehydrogenase: SHJGH_0613, SHJGH_2227, SHJGH_3424, SHJGH_6917; pyruvate dehydrogenase E2 component (dihydrolipoyllysine-residue acetyltransferase): SHJGH_2222, SHJGH_3425, SHJGH_8520. Alternatively: 2 Reduced ferredoxin + Acetyl-CoA + CO2 + 2 H+ <=> 2 Oxidized ferredoxin + Pyruvate + CoA (R01196, EC 1.2.7.11). Catalysed by 2-oxoglutarate/2-oxoacid ferredoxin oxidoreductase subunit alpha: SHJGH_5498; 2-oxoglutarate/2-oxoacid ferredoxin oxidoreductase subunit beta: SHJGH_5497.
4) Enzyme N6-(dihydrolipoyl)lysine <=> Enzyme N6-(lipoyl)lysine. Reaction R07618 (SHJGH_0613, SHJGH_2227, SHJGH_3424, SHJGH_6917), as in step 6 of module M00009.

[Phosphatidylethanolamine (PE) biosynthesis, PA => PS => PE (module M00093, complete in this genome)]
1) Phosphatidate <=> CDP-diacylglycerol. CTP + Phosphatidate <=> Diphosphate + CDP-diacylglycerol (R01799, EC 2.7.7.41). Catalysed by phosphatidate cytidylyltransferase: SHJGH_1289, SHJGH_6491.
2) CDP-diacylglycerol <=> Phosphatidylserine. CDP-diacylglycerol + L-Serine <=> CMP + Phosphatidylserine (R01800, EC 2.7.8.8). Catalysed by CDP-diacylglycerol---serine O-phosphatidyltransferase: SHJGH_7188.
3) Phosphatidylserine <=> Phosphatidylethanolamine. Phosphatidylserine <=> Phosphatidylethanolamine + CO2 (R02055, EC 4.1.1.65). Catalysed by phosphatidylserine decarboxylase: SHJGH_7189.

[GDP-Man biosynthesis, Fru-6P => GDP-Man (module M01000, complete in this genome)]
1) D-Fructose 6-phosphate <=> D-Mannose 6-phosphate. D-Mannose 6-phosphate <=> D-Fructose 6-phosphate (R00772, EC 5.3.1.8). Catalysed by mannose-6-phosphate isomerase: SHJGH_1720, SHJGH_4255.
2) D-Mannose 6-phosphate <=> D-Mannose 1-phosphate (R01818, EC 5.4.2.8). Catalysed by phosphomannomutase: SHJGH_4258, SHJGH_5792; mannose-1-phosphate guanylyltransferase / phosphomannomutase: SHJGH_2569.
3) D-Mannose 1-phosphate <=> GDP-mannose. GTP + D-Mannose 1-phosphate <=> Diphosphate + GDP-mannose (R00885, EC 2.7.7.13). Catalysed by mannose-1-phosphate guanylyltransferase: SHJGH_4269; mannose-1-phosphate guanylyltransferase / phosphomannomutase: SHJGH_2569.

[GABA biosynthesis, eukaryotes, putrescine => GABA (module M00135, complete in this genome)]
1) Putrescine <=> N-Acetylputrescine. Reaction R01156. No gene is listed for this step.
2) N-Acetylputrescine <=> N4-Acetylaminobutanal. N-Acetylputrescine + H2O + Oxygen <=> N4-Acetylaminobutanal + Ammonia + Hydrogen peroxide (R04025, EC 1.4.3.4). Catalysed by monoamine oxidase: SHJGH_4570.
3) N4-Acetylaminobutanal <=> 4-Acetamidobutanoate. N4-Acetylaminobutanal + NAD+ + H2O <=> 4-Acetamidobutanoate + NADH + H+ (R05050, EC 1.2.1.3). Catalysed by aldehyde dehydrogenase (NAD+): SHJGH_0262, SHJGH_0683, SHJGH_1940, SHJGH_2919, SHJGH_5282, SHJGH_5788.
4) 4-Acetamidobutanoate <=> 4-Aminobutanoate. Reaction R01987. No gene is listed for this step.

[Phosphate acetyltransferase-acetate kinase pathway, acetyl-CoA => acetate (module M00579, complete in this genome)]
1) Acetyl-CoA <=> Acetyl phosphate. Acetyl-CoA + Orthophosphate <=> CoA + Acetyl phosphate (R00230, EC 2.3.1.8). Catalysed by phosphate acetyltransferase: SHJGH_6261.
2) Acetyl phosphate <=> Acetate. ATP + Acetate <=> ADP + Acetyl phosphate (R00315, EC 2.7.2.1). Catalysed by acetate kinase: SHJGH_6260.

[Reductive citrate cycle (Arnon-Buchanan cycle) (module M00173, partly present)]
1) Acetyl-CoA <=> Pyruvate. Reaction R01196 (SHJGH_5498, SHJGH_5497), as in the alternative to steps 1-3 of module M00307.
2) Pyruvate <=> Phosphoenolpyruvate. ATP + Pyruvate + Orthophosphate <=> AMP + Phosphoenolpyruvate + Diphosphate (R00206, EC 2.7.9.1). Catalysed by pyruvate, orthophosphate dikinase: SHJGH_3733, SHJGH_8556.
3) Phosphoenolpyruvate <=> Oxaloacetate. Orthophosphate + Oxaloacetate <=> H2O + Phosphoenolpyruvate + CO2 (R00345, EC 4.1.1.31). Catalysed by phosphoenolpyruvate carboxylase: SHJGH_4361.
Alternative to steps 2-3: Pyruvate <=> Oxaloacetate. ATP + Pyruvate + HCO3- <=> ADP + Orthophosphate + Oxaloacetate (R00344, EC 6.4.1.1). Catalysed by pyruvate carboxylase: SHJGH_7997.
4) Oxaloacetate <=> (S)-Malate. Reaction R00342 (SHJGH_5712), as in step 10 of module M00009.
5) (S)-Malate <=> Fumarate. Reaction R01082 (SHJGH_5903, SHJGH_5902), as in step 9 of module M00009.
6) Fumarate <=> Succinate. Reaction R02164 (SHJGH_5740, SHJGH_5964, SHJGH_7643, SHJGH_5739, SHJGH_5963, SHJGH_7644, SHJGH_5742, SHJGH_7642, SHJGH_5741), as in step 8 of module M00009.
7) Succinate <=> Succinyl-CoA. Reaction R00405 (SHJGH_5673, SHJGH_7289, SHJGH_5672, SHJGH_7288), as in step 7 of module M00009.
8) Succinyl-CoA <=> 2-Oxoglutarate. Reaction R01197 (SHJGH_5498, SHJGH_5497), as in the alternative to steps 4-5 of module M00009.
9) 2-Oxoglutarate <=> Isocitrate. Reaction R00267 (SHJGH_7521), as in step 3 of module M00009.
10) Isocitrate <=> cis-Aconitate. Reaction R01900 (SHJGH_6830), as in step 2 of module M00009.
11) cis-Aconitate <=> Citrate. Reaction R01325 (SHJGH_6830), as in step 2 of module M00009.
12) Citrate <=> (3S)-Citryl-CoA. Reaction R01322. No gene is listed for this step.
13) (3S)-Citryl-CoA <=> Oxaloacetate + Acetyl-CoA. Reaction R00354. No gene is listed for this step.

[Cobalamin biosynthesis, anaerobic, uroporphyrinogen III => sirohydrochlorin => cobyrinate a,c-diamide (module M00924, partly present)]
1) Uroporphyrinogen III <=> Precorrin 2. Reaction R03194 (SHJGH_2738, SHJGH_5369), as in step 6 of module M00846.
2) Precorrin 2 <=> Sirohydrochlorin. Reaction R03947 (SHJGH_2738), as in step 7 of module M00846.
3) Sirohydrochlorin <=> Cobalt-sirohydrochlorin. Sirohydrochlorin + Cobalt ion <=> Cobalt-sirohydrochlorin + 2 H+ (R05807, EC 4.99.1.3). Catalysed by sirohydrochlorin cobaltochelatase: SHJGH_3082.
4) Cobalt-sirohydrochlorin <=> Cobalt-factor III. Cobalt-sirohydrochlorin + S-Adenosyl-L-methionine <=> Cobalt-factor III + S-Adenosyl-L-homocysteine (R05808, EC 2.1.1.151). Catalysed by precorrin-2/cobalt-factor-2 C20-methyltransferase: SHJGH_3076.
5) Cobalt-factor III <=> Cobalt-precorrin 4. S-Adenosyl-L-methionine + Cobalt-factor III + Reduced acceptor <=> S-Adenosyl-L-homocysteine + Cobalt-precorrin 4 + Acceptor (R11580, EC 2.1.1.272). Catalysed by cobalt-precorrin 5A hydrolase / cobalt-factor III methyltransferase / precorrin-3B C17-methyltransferase: SHJGH_3080.
6) Cobalt-precorrin 4 <=> Cobalt-precorrin 5A. Cobalt-precorrin 4 + S-Adenosyl-L-methionine <=> Cobalt-precorrin 5A + S-Adenosyl-L-homocysteine (R05810, EC 2.1.1.271). Catalysed by precorrin-4/cobalt-precorrin-4 C11-methyltransferase: SHJGH_3078.
7) Cobalt-precorrin 5A <=> Cobalt-precorrin 5B. Cobalt-precorrin 5A + H2O <=> Cobalt-precorrin 5B + Acetaldehyde (R07772, EC 3.7.1.12). Catalysed by cobalt-precorrin 5A hydrolase / cobalt-factor III methyltransferase / precorrin-3B C17-methyltransferase: SHJGH_3080.
